Cardiolipin Biosynthesis CL(18:3(9Z,12Z,15Z)/20:0/20:4(8Z,11Z,14Z,17Z)/22:1(13Z)) (SMP0099880, PW100903)

Organism: Drosophila melanogaster
Category: Metabolite Pathway / Metabolic

Description:
Cardiolipin (CL) is an important component of the inner mitochondrial membrane where it constitutes about 20% of the total lipid composition. It is essential for the optimal function of numerous enzymes that are involved in mitochondrial energy metabolism (Wikipedia). Cardiolipin biosynthesis occurs mainly in the mitochondria, but there also exists an alternative synthesis route for CDP-diacylglycerol that takes place in the endoplasmic reticulum. This second route may supplement this pathway. All membrane-localized enzymes are coloured dark green in the image. First, dihydroxyacetone phosphate (or glycerone phosphate) from glycolysis is used by the cytosolic enzyme glycerol-3-phosphate dehydrogenase [NAD(+)] to synthesize sn-glycerol 3-phosphate. Second, the mitochondrial outer membrane enzyme glycerol-3-phosphate acyltransferase esterifies an acyl-group to the sn-1 position of sn-glycerol 3-phosphate to form 1-acyl-sn-glycerol 3-phosphate (lysophosphatidic acid or LPA). Third, the enzyme 1-acyl-sn-glycerol-3-phosphate acyltransferase converts LPA into phosphatidic acid (PA or 1,2-diacyl-sn-glycerol 3-phosphate) by esterifying an acyl-group to the sn-2 position of the glycerol backbone. PA is then transferred to the inner mitochondrial membrane to continue cardiolipin synthesis. Fourth, magnesium-dependent phosphatidate cytidylyltransferase catalyzes the conversion of PA into CDP-diacylglycerol. Fifth, CDP-diacylglycerol--glycerol-3-phosphate 3-phosphatidyltransferase synthesizes phosphatidylglycerophosphate (PGP). Sixth, phosphatidylglycerophosphatase and protein-tyrosine phosphatase dephosphorylates PGP to form phosphatidylglycerol (PG). Last, cardiolipin synthase catalyzes the synthesis of cardiolipin by transferring a phosphatidyl group from a second CDP-diacylglycerol to PG. It requires a divalent metal cation cofactor.

Reactions:
1. NADH + Dihydroxyacetone phosphate + Hydrogen Ion => NAD + Glycerol 3-phosphate; enzyme: Glycerol-3-phosphate dehydrogenase [NAD(+)], cytoplasmic (Gpdh)
2. alpha-Linolenoyl-CoA + Glycerol 3-phosphate => Coenzyme A + LPA(18:3(9Z,12Z,15Z)/0:0); enzyme: BcDNA.GH07066 (mino)
3. Eicosanoyl-CoA + LPA(18:3(9Z,12Z,15Z)/0:0) => Coenzyme A + PA(18:3(9Z,12Z,15Z)/20:0); enzyme: 1-acyl-sn-glycerol-3-phosphate acyltransferase (Agpat1)
4. Transport: PA(18:3(9Z,12Z,15Z)/20:0) [Mitochondrial Outer Membrane] => PA(18:3(9Z,12Z,15Z)/20:0) [Mitochondrial Inner Membrane]
5. PA(18:3(9Z,12Z,15Z)/20:0) + Cytidine triphosphate => CDP-DG(18:3(9Z,12Z,15Z)/20:0) + Pyrophosphate; enzyme: Phosphatidate cytidylyltransferase (CdsA-RA); EC 2.7.7.41
6. CDP-DG(18:3(9Z,12Z,15Z)/20:0) + Glycerol 3-phosphate => Cytidine monophosphate + PGP(18:3(9Z,12Z,15Z)/20:0); enzyme: CDP-diacylglycerol--glycerol-3-phosphate 3-phosphatidyltransferase (PL D); EC 2.7.8.5
7. Water + PGP(18:3(9Z,12Z,15Z)/20:0) => PG(18:3(9Z,12Z,15Z)/20:0) + Phosphate; enzyme: Phosphatidylglycerophosphatase and protein-tyrosine phosphatase 1 (PTPMT1)
8. CDP-DG(20:4(8Z,11Z,14Z,17Z)/22:1(13Z)) + PG(18:3(9Z,12Z,15Z)/20:0) => Cytidine monophosphate + CL(18:3(9Z,12Z,15Z)/20:0/20:4(8Z,11Z,14Z,17Z)/22:1(13Z)); enzyme: Probable cardiolipin synthase (CMP-forming) (CLS)

Linked pathways:
Glycolysis via Dihydroxyacetone phosphate

Proteins:
Phosphatidate cytidylyltransferase (CdsA-RA, B6IDT4); BcDNA.GH07066 (mino, Q9Y137); 1-acyl-sn-glycerol-3-phosphate acyltransferase (Agpat1, Q9VYJ4); Glycerol-3-phosphate dehydrogenase [NAD(+)], cytoplasmic (Gpdh, Q9VML0); CDP-diacylglycerol--glycerol-3-phosphate 3-phosphatidyltransferase (PL D, Q9VE36); Phosphatidylglycerophosphatase and protein-tyrosine phosphatase 1 (PTPMT1, Q9VCI6); Probable cardiolipin synthase (CMP-forming) (CLS, Q9VBN4)

Metabolites:
CDP-DG(18:3(9Z,12Z,15Z)/20:0); CDP-DG(20:4(8Z,11Z,14Z,17Z)/22:1(13Z)); CL(18:3(9Z,12Z,15Z)/20:0/20:4(8Z,11Z,14Z,17Z)/22:1(13Z)); Coenzyme A; Cytidine monophosphate; Cytidine triphosphate; Dihydroxyacetone phosphate; Eicosanoyl-CoA; Glycerol 3-phosphate; Hydrogen Ion; LPA(18:3(9Z,12Z,15Z)/0:0); NAD; NADH; PA(18:3(9Z,12Z,15Z)/20:0); PG(18:3(9Z,12Z,15Z)/20:0); PGP(18:3(9Z,12Z,15Z)/20:0); Phosphate; Pyrophosphate; Water; alpha-Linolenoyl-CoA

References:
PMID 21676256, PMID 22409430, PMID 21985965, PMID 10731132, PMID 12537568, PMID 12537572